One subsystem of SRR9206169.asm1 (Gibbons-Lab/2021_microbiome_course_data), a genome-scale metabolic model of an organism or community that the file does not name: 4 reactions and 3 genes.
The model file names no subsystems; reactions are grouped by the subsystem or pathway that their identifiers have in BiGG, VMH, KEGG or MetaCyc, so a group may be only a fragment of its pathway.

reaction | equation | compartment | EC | gene rule | PMID
CT6PT | CTP + D-Tagatose 6-phosphate -> CDP + H+ + D-Tagatose 1,6-biphosphate | cytosol | - | k141_15_108 | -
Aldose 1-epimerase (galactose) | Beta D-Galactose -> D-Galactose | cytosol | 5.1.3.3 | k141_40_22 | -
Raffinose galactohydrolase | H2O + Raffinose -> D-Galactose + Sucrose | cytosol | 3.2.1.22 | k141_31_6 | -
UT6PT | D-Tagatose 6-phosphate + UTP -> H+ + D-Tagatose 1,6-biphosphate + UDP | cytosol | - | k141_15_108 | -

Subsystem: Galactose metabolism